AGORA2 Campylobacter jejuni subsp jejuni NCTC 11168 BN148: genome-scale metabolic model of Campylobacter jejuni subsp jejuni NCTC 11168 BN148 (version 2.01)
AGORA2 reconstructs the metabolism of human-associated microbes: drafts from KBase/ModelSEED refined with the DEMETER pipeline (Heinken et al. 2023, PMID 36658342).

The model has 1389 reactions, 1411 metabolites and 714 genes. Metabolites by compartment: cytosol 1185, extracellular space 113, periplasm 113.

Subsystems (reactions, genes):
- Transport, periplasmatic: 217, 0
- Glycerophospholipid metabolism: 136, 34
- Exchange/demand reaction: 128, 105
- Fatty acid synthesis: 109, 8
- Nucleotide interconversion: 54, 31
- Lipopolysaccharide biosynthesis: 30, 20
- Folate metabolism: 29, 23
- Arginine and proline metabolism: 28, 29
- Cell wall biosynthesis: 25, 31
- Xenobiotics metabolism: 25, 18
- Valine, leucine, and isoleucine metabolism: 24, 16
- Reactions with no subsystem: 23, 8
- Methionine and cysteine metabolism: 21, 25
- Citric acid cycle: 19, 21
- Glycolysis/gluconeogenesis: 19, 22
- Ubiquinone and other terpenoid-quinone biosynthesis: 19, 8
- Peptide metabolism: 18, 3
- Biotin metabolism: 17, 7
- Lysine metabolism: 17, 22
- Histidine metabolism: 15, 15
- Terpenoid backbone biosynthesis: 15, 10
- Flavonoid, isoflavonoid, and polyphenol metabolism: 15, 11
- Pyruvate metabolism: 14, 20
- Vitamin B6 metabolism: 13, 12
- Glycine, serine, alanine, and threonine metabolism: 13, 15
- Tryptophan metabolism: 13, 17
- CoA synthesis: 12, 11
- Aminosugar metabolism: 12, 19
- NAD metabolism: 12, 11
- Purine catabolism: 11, 7
- Miscellaneous: 11, 15
- Vitamin B12 metabolism: 11, 2
- Purine synthesis: 11, 15
- Vitamin B2 metabolism: 11, 11
- Phenylalanine metabolism: 11, 16
- Thiamine metabolism: 10, 14
- Alanine and aspartate metabolism: 10, 13
- Glutamate metabolism: 10, 12
- Pyrimidine catabolism: 9, 7
- Pentose phosphate pathway: 9, 13
- Pyrimidine synthesis: 9, 12
- Propanoate metabolism: 8, 13
- Urea cycle: 8, 8
- Heme synthesis: 8, 8
- Beta-alanine metabolism: 7, 11
- Tyrosine metabolism: 7, 15
- Pentose and glucuronate interconversions: 7, 10
- Glyoxylate and dicarboxylate metabolism: 7, 10
- Sulfur metabolism: 5, 9
- Nucleotide sugar metabolism: 5, 7
- Glutathione metabolism: 5, 4
- Drug metabolism: 5, 2
- Fructose and mannose metabolism: 5, 7
- Inositol phosphate metabolism: 5, 7
- Unassigned: 5, 3
- Zeatin biosynthesis: 4, 4
- N-glycan degradation: 4, 4
- Atrazine degradation: 4, 3
- Phenylpropanoid biosynthesis: 4, 2
- O-glycan degradation: 4, 1
- Vitamin A metabolism: 4, 5
- Fatty acid oxidation: 3, 6
- Galactose metabolism: 3, 10
- Tetrahydrobiopterin metabolism: 3, 2
- Cholesterol metabolism: 3, 2
- Methane metabolism: 3, 2
- Bile acid metabolism: 3, 1
- Geraniol degradation: 3, 4
- Fatty acid biosynthesis: 3, 1
- Others: 3, 4
- ROS detoxification: 3, 9
- Benzoate degradation: 2, 2
- Toluene degradation: 2, 2
- Aminobenzoate degradation: 2, 3
- Steroid metabolism: 2, 2
- Nucleotide salvage pathway: 2, 4
- Squalene and cholesterol synthesis: 2, 3
- tRNA Charging: 2, 3
- Taurine and hypotaurine metabolism: 2, 4
- Histone phosphorylation: 2, 4
- Limonene and pinene degradation: 2, 2
- Selenoamino acid metabolism: 2, 2
- Plant polysaccharide degradation: 1, 1
- Transport, extracellular: 1, 0
- C5-branched dibasic acid metabolism: 1, 2
- Nicotine degradation: 1, 1
- Naphthalene degradation: 1, 1
- Cyanoamino acid metabolism: 1, 2
- Oxidative phosphorylation: 1, 2
- Carbon fixation in photosynthetic organisms: 1, 1
- Starch and sucrose metabolism: 1, 3
- Isoquinoline alkaloid biosynthesis: 1, 1
- Bile acid synthesis: 1, 2